Degradation of aromatic compounds - Actinidia eriantha (wild kiwifruit)
KEGG pathway aew01220
Organism: Actinidia eriantha (wild kiwifruit) (Eukaryotes > Plants > Eudicots > Actinidiaceae)
Genes are placed on KEGG's reference pathway by orthology. The organism may not use every step.
Class: Pathway map

Microorganisms are known to be capable of degrading diverse chemical substances including man-made chemicals in the environment that are mostly aromatic compounds. This diagram illustrates combination patterns of reaction modules for biodegradation of aromatic compounds, consisting of three main types of ring dihydroxylation modules, followed by meta- or ortho-cleavage modules, together with an optional preprocessing module for converting methyl group to carboxyl group on the aromatic ring.

Reactions
- trans-Cinnamate => 4-Coumarate. trans-Cinnamate + [Reduced NADPH---hemoprotein reductase] + Oxygen <=> 4-Coumarate + [Oxidized NADPH---hemoprotein reductase] + H2O (R02253, EC 1.14.14.91). Catalysed by trans-cinnamate 4-monooxygenase: 130769778, 130782095, 130795822.
- 6-Hydroxyhexanoic acid => Adipate semialdehyde. 6-Hydroxyhexanoic acid + NADP+ <=> Adipate semialdehyde + NADPH + H+ (R05231, EC 1.1.1.2). Catalysed by alcohol dehydrogenase (NADP+): 130751075, 130766028, 130781477, 130781576, 130782846, 130794213.
- 1-Hydroxymethylnaphthalene => 1-Naphthaldehyde. 1-Hydroxymethylnaphthalene + NAD+ <=> 1-Naphthaldehyde + NADH + H+ (R06917, EC 1.1.1.1). Catalysed by S-(hydroxymethyl)glutathione dehydrogenase / alcohol dehydrogenase: 130752376, 130758958, 130758959, 130759183, 130761582, 130766223, 130792137.
- (2-Naphthyl)methanol => 2-Naphthaldehyde. (2-Naphthyl)methanol + NAD+ <=> 2-Naphthaldehyde + NADH + H+ (R06927, EC 1.1.1.1). Catalysed by S-(hydroxymethyl)glutathione dehydrogenase / alcohol dehydrogenase: 130752376, 130758958, 130758959, 130759183, 130761582, 130766223, 130792137.
- Cinnamoyl-CoA => p-Coumaroyl-CoA. Cinnamoyl-CoA + [Reduced NADPH---hemoprotein reductase] + Oxygen <=> p-Coumaroyl-CoA + [Oxidized NADPH---hemoprotein reductase] + H2O (R08815, EC 1.14.14.91). Catalysed by trans-cinnamate 4-monooxygenase: 130769778, 130782095, 130795822.
